# De Novo Triacylglycerol Biosynthesis TG(18:0/20:4(5Z,8Z,11Z,14Z)/22:6(4Z,7Z,10Z,13Z,16Z,19Z)) (SMP0018646, PW019521)

Organism: Homo sapiens
Category: Metabolic

## Description
A triglyceride (TG, triacylglycerol, TAG, or triacylglyceride) is an ester derived from glycerol and three fatty acids. Triglycerides are the main constituents of body fat in humans and other animals, as well as vegetable fat. They are also present in the blood to enable the bidirectional transference of adipose fat and blood glucose from the liver, and are a major component of human skin oils. (Wikipedia) De novo biosynthesis of triglycerides is also known as the phosphatidic acid pathway, and it is mainly associated with the liver and adipose tissue. All membrane-localized enzymes are coloured dark green in the image. First, dihydroxyacetone phosphate (or glycerone phosphate) from glycolysis is used by the cytosolic enzyme glycerol-3-phosphate dehydrogenase [NAD(+)] to synthesize sn-glycerol 3-phosphate. Second, the mitochondrial outer membrane enzyme glycerol-3-phosphate acyltransferase esterifies an acyl-group to the sn-1 position of sn-glycerol 3-phosphate to form 1-acyl-sn-glycerol 3-phosphate (lysophosphatidic acid or LPA). The next three steps are localized to the endoplasmic reticulum membrane. The enzyme 1-acyl-sn-glycerol-3-phosphate acyltransferase converts LPA into phosphatidic acid (1,2-diacyl-sn-glycerol 3-phosphate) by esterifying an acyl-group to the sn-2 position of the glycerol backbone. Next, magnesium-dependent phosphatidate phosphatase catalyzes the conversion of phosphatidic acid into diacylglycerol. Last, the enzyme diacylglycerol O-acyltransferase synthesizes triacylglycerol from diacylglycerol and a fatty acyl-CoA.

## Reactions
1. NADH + Dihydroxyacetone phosphate + Hydrogen Ion => NAD + Glycerol 3-phosphate; enzyme: Glycerol-3-phosphate dehydrogenase [NAD(+)], cytoplasmic (GPD1)
2. Stearoyl-CoA + Glycerol 3-phosphate => Coenzyme A + LPA(18:0/0:0); enzyme: Glycerol-3-phosphate acyltransferase 1, mitochondrial (GPAM)
3. LPA(18:0/0:0) + Arachidonyl-CoA => Coenzyme A + PA(18:0/20:4(5Z,8Z,11Z,14Z)); enzyme: 1-acyl-sn-glycerol-3-phosphate acyltransferase alpha (AGPAT1)
4. Water + PA(18:0/20:4(5Z,8Z,11Z,14Z)) => DG(18:0/20:4(5Z,8Z,11Z,14Z)/0:0) + Phosphate; enzyme: Phosphatidate phosphatase LPIN1 (LPIN1)
5. Docosahexaenoyl-CoA + DG(18:0/20:4(5Z,8Z,11Z,14Z)/0:0) => Coenzyme A + TG(18:0/20:4(5Z,8Z,11Z,14Z)/22:6(4Z,7Z,10Z,13Z,16Z,19Z)); enzyme: Diacylglycerol O-acyltransferase 1 (DGAT1)

## Linked pathways
Glycolysis via Dihydroxyacetone phosphate

## Proteins
1-acyl-sn-glycerol-3-phosphate acyltransferase alpha (AGPAT1, Q99943); Diacylglycerol O-acyltransferase 1 (DGAT1, O75907); Glycerol-3-phosphate acyltransferase 1, mitochondrial (GPAM, Q9HCL2); Glycerol-3-phosphate dehydrogenase [NAD(+)], cytoplasmic (GPD1, P21695); Phosphatidate phosphatase LPIN1 (LPIN1, Q14693)

## Metabolites
Arachidonyl-CoA; Coenzyme A; DG(18:0/20:4(5Z,8Z,11Z,14Z)/0:0); Dihydroxyacetone phosphate; Docosahexaenoyl-CoA; Glycerol 3-phosphate; Hydrogen Ion; LPA(18:0/0:0); NAD; NADH; PA(18:0/20:4(5Z,8Z,11Z,14Z)); Phosphate; Stearoyl-CoA; TG(18:0/20:4(5Z,8Z,11Z,14Z)/22:6(4Z,7Z,10Z,13Z,16Z,19Z)); Water

## References
PMID 18238778, PMID 21873652, PMID 16214399, PMID 8944226, PMID 24549054, PMID 7772607, PMID 14702039, PMID 17974005